A KEGG organism pathway
Organism: Neisseria mucosa ATCC 19696 (Prokaryotes > Bacteria > Betaproteobacteria > Neisseria)
The steps and any description are KEGG's general ones. This genome's genes are matched to them by orthology.

Reactions
D-Galactose <=> alpha-D-Galactose (R10619, EC 5.1.3.3). Catalysed by aldose 1-epimerase: NM96_02555.
alpha-D-Glucose <=> alpha-D-Glucose 6-phosphate. ATP + alpha-D-Glucose <=> ADP + alpha-D-Glucose 6-phosphate (R01786, EC 2.7.1.2). Catalysed by glucokinase: NM96_08260.
D-Glucose 1-phosphate <=> UDP-glucose. UTP + D-Glucose 1-phosphate <=> Diphosphate + UDP-glucose (R00289, EC 2.7.7.9). Catalysed by UTP--glucose-1-phosphate uridylyltransferase: galU (NM96_07370).
D-Glucose 1-phosphate <=> alpha-D-Glucose 6-phosphate (R00959, EC 5.4.2.2). Catalysed by phosphomannomutase / phosphoglucomutase: NM96_06210.

Name of this pathway: Galactose metabolism - Neisseria mucosa ATCC 19696
KEGG pathway nmj00052
Class: Metabolism > Carbohydrate metabolism
